698950.3 (emmamglass/Gardnerella_Pangenome): Porphyrin and chlorophyll metabolism
Organism: Gardnerella vaginalis 284V
14 reactions and 14 genes.
The model file names no subsystems; reactions are grouped by the subsystem or pathway that their identifiers have in BiGG, VMH, KEGG or MetaCyc, so a group may be only a fragment of its pathway.
Gene identifiers with a prefix, such as ssan:NX02_18490, appear to be sequence matches in KEGG and can belong to other species.

1. Magnesium-protoporphyrin IX chelatase (rxn38539_c), EC 6.6.1.1
   H2O + ATP + Mg + Protoporphyrin ⇌ ADP + Phosphate + Mg-protoporphyrin IX + 3 H+  (cytosol)
   Genes: ssan:NX02_18490 or mka:MK0192

2. (S)-4-Amino-5-oxopentanoate 4,5-aminomutase (rxn38136_c), EC 5.4.3.8
   L-Glutamate1-semialdehyde ⇌ 5-Aminolevulinate  (cytosol)
   Genes: ckp:ckrop_1905

3. 3-vinylbacteriochlorophyllide-a:ferredoxin oxidoreductase (rxn15923_c)
   Chlorophyllide + Reducedferredoxin + 2 H+ ⇌ 2-deacetyl-2-vinyl bacteriochlorophyllide a + Oxidizedferredoxin  (cytosol)
   Genes: paa:Paes_1535

4. 3-hydroxyethylbacteriochlorophyllide-a:ferredoxin oxidoreductase (rxn15930_c)
   2-devinyl-2-hydroxyethylchlorophyllide a + 2 H+ + Reducedferredoxin ⇌ 3-Hydroxyethylbacteriochlorophyllide a + Oxidizedferredoxin  (cytosol)
   Genes: paa:Paes_1535

5. rxn11665 (rxn11665_c)
   Mg-Protoporphyrin IX 13-monomethyl ester + H2O + A ⇌ 13(1)-Hydroxy-Mg-protoporphyrin IX 13-monomethyl ester + AH2  (cytosol)
   Genes: cyj:Cyan7822_3999

6. rxn11666 (rxn11666_c)
   13(1)-Hydroxy-Mg-protoporphyrin IX 13-monomethyl ester + A ⇌ 13(1)-Oxo-Mg-protoporphyrin IX 13-monomethyl ester + AH2  (cytosol)
   Genes: cyj:Cyan7822_3999

7. rxn11667 (rxn11667_c)
   13(1)-Oxo-Mg-protoporphyrin IX 13-monomethyl ester + A ⇌ Divinylprotochlorophyllide + AH2  (cytosol)
   Genes: cyj:Cyan7822_3999

8. Coproporphyrinogen-Iii:S-Adenosyl-L-Methionine Oxidoreductase(Decarboxylating) (rxn32318_c), EC 1.3.98.3, 1.3.99.22
   CoproporphyrinogenIII + 2 S-Adenosyl-L-methionine ⇌ 2 L-Methionine + ProtoporphyrinogenIX + 2 5'-Deoxyadenosine + 2 CO2  (cytosol)
   Genes: dfo:Dform_00671

9. CobT (rxn38087_c), EC 2.4.2.21
   Dimethylbenzimidazole + Nicotinate ribonucleotide ⇌ alpha-Ribazole 5'-phosphate + H+ + Niacin  (cytosol)
   Genes: bpsa:BBU_1201

10. alpha-ribazole 5-phosphate phosphatase (rxn03150_c), EC 3.1.3.73
   H2O + alpha-Ribazole 5'-phosphate → alpha-Ribazole + Phosphate  (cytosol)
   Genes: cjk:jk0669

11. adenosylcobyric acid synthase (glutamine-hydrolysing) (rxn03540_c), EC 6.3.5.10
   Adenosyl cobyrinate diamide + 4 H2O + 4 ATP + 4 L-Glutamine ⇌ Adenosylcobyric acid + 4 ADP + 4 Phosphate + 4 L-Glutamate + 4 H+  (cytosol)
   Genes: dor:Desor_2793

12. Glutamate--Trna Ligase (rxn32256_c), EC 6.1.1.17, 6.1.1.24
   tRNA-Glu + ATP + L-Glutamate ⇌ L-Glutamyl-tRNA-Glu + PPi + AMP + H+  (cytosol)
   Genes: gvh:HMPREF9231_0209 or bast:BAST_1520

13. S-Adenosyl-L-Methionine:Cobalt-Precorrin-5B (C1)-Methyltransferase (rxn07587_c), EC 2.1.1.195
   Cobalt-precorrin 5B + S-Adenosyl-L-methionine ⇌ Cobalt-precorrin 6 + S-Adenosyl-homocysteine + H+  (cytosol)
   Genes: pth:PTH_0951 or fpra:CG447_11805

14. Anaerobic Cobalt Chelatase (rxn37661_c), EC 4.99.1.3
   Co2+ + Sirohydrochlorin ⇌ Cobalt-precorrin 2 + 2 H+  (cytosol)
   Genes: kal:KALB_1452

Genes: ssan:NX02_18490, mka:MK0192, ckp:ckrop_1905, gvh:HMPREF9231_0209, bast:BAST_1520, paa:Paes_1535, cyj:Cyan7822_3999, dfo:Dform_00671, bpsa:BBU_1201, dor:Desor_2793, cjk:jk0669, pth:PTH_0951, fpra:CG447_11805, kal:KALB_1452